Biosynthesis of cofactors - Cricetulus griseus (Chinese hamster)
KEGG pathway cge01240
Organism: Cricetulus griseus (Chinese hamster) (Eukaryotes > Animals > Mammals > Rodents)
The steps and any description are KEGG's general ones. This genome's genes are matched to them by orthology.
Class: Pathway map

Heme biosynthesis, animals and fungi, glycine => heme (module M00868, complete in this genome)
1. Glycine => 5-Aminolevulinate. Succinyl-CoA + Glycine <=> 5-Aminolevulinate + CoA + CO2 (R00830, EC 2.3.1.37). Catalysed by 5-aminolevulinate synthase: Alas2 (100753315), Alas1 (100766370).
2. 5-Aminolevulinate => Porphobilinogen. 2 5-Aminolevulinate <=> Porphobilinogen + 2 H2O (R00036, EC 4.2.1.24). Catalysed by porphobilinogen synthase: Alad (100752314).
3. Porphobilinogen => Hydroxymethylbilane. 4 Porphobilinogen + H2O <=> Hydroxymethylbilane + 4 Ammonia (R00084, EC 2.5.1.61). Catalysed by hydroxymethylbilane synthase: Hmbs (100757819).
4. Hydroxymethylbilane => Uroporphyrinogen III. Hydroxymethylbilane <=> Uroporphyrinogen III + H2O (R03165, EC 4.2.1.75). Catalysed by uroporphyrinogen-III synthase: Uros (100757472).
5. Uroporphyrinogen III => Coproporphyrinogen III. Uroporphyrinogen III <=> Coproporphyrinogen III + 4 CO2 (R03197, EC 4.1.1.37). Catalysed by uroporphyrinogen decarboxylase: Urod (100753284).
6. Coproporphyrinogen III => Protoporphyrinogen IX. Coproporphyrinogen III + Oxygen <=> Protoporphyrinogen IX + 2 CO2 + 2 H2O (R03220, EC 1.3.3.3). Catalysed by coproporphyrinogen III oxidase: Cpox (100772187).
7. Protoporphyrinogen IX => Protoporphyrin. Protoporphyrinogen IX + 3 Oxygen <=> Protoporphyrin + 3 Hydrogen peroxide (R03222, EC 1.3.3.4). Catalysed by protoporphyrinogen/coproporphyrinogen III oxidase: Ppox (100767777).
8. Protoporphyrin => Heme. Protoporphyrin + Fe2+ <=> Heme + 2 H+ (R00310, EC 4.98.1.1). Catalysed by protoporphyrin/coproporphyrin ferrochelatase: Fech (100764152).

NAD biosynthesis, tryptophan => quinolinate => NAD (module M00912, complete in this genome)
1. L-Tryptophan => L-Formylkynurenine. L-Tryptophan + Oxygen <=> L-Formylkynurenine (R00678, EC 1.13.11.11, 1.13.11.52). Catalysed by tryptophan 2,3-dioxygenase: Tdo2 (100768126); indoleamine 2,3-dioxygenase: Ido2 (100754111), Ido1 (100754402).
2. L-Formylkynurenine => L-Kynurenine. L-Formylkynurenine + H2O <=> Formate + L-Kynurenine (R01959, EC 3.5.1.9). Catalysed by arylformamidase: Afmid (100773211).
3. L-Kynurenine => 3-Hydroxy-L-kynurenine. L-Kynurenine + Oxygen + NADPH + H+ <=> 3-Hydroxy-L-kynurenine + NADP+ + H2O (R01960, EC 1.14.13.9). Catalysed by kynurenine 3-monooxygenase: Kmo (100772925).
4. 3-Hydroxy-L-kynurenine => 3-Hydroxyanthranilate. 3-Hydroxy-L-kynurenine + H2O <=> 3-Hydroxyanthranilate + L-Alanine (R02668, EC 3.7.1.3). Catalysed by kynureninase: 100771448.
5. 3-Hydroxyanthranilate => 2-Amino-3-carboxymuconate semialdehyde. 3-Hydroxyanthranilate + Oxygen <=> 2-Amino-3-carboxymuconate semialdehyde (R02665, EC 1.13.11.6). Catalysed by 3-hydroxyanthranilate 3,4-dioxygenase: Haao (100759566).
6. 2-Amino-3-carboxymuconate semialdehyde => Quinolinate. Quinolinate + H2O <=> 2-Amino-3-carboxymuconate semialdehyde (R04293). Non-enzymatic.
7. Quinolinate => Nicotinate D-ribonucleotide. Nicotinate D-ribonucleotide + Diphosphate + CO2 <=> Quinolinate + 5-Phospho-alpha-D-ribose 1-diphosphate (R03348, EC 2.4.2.19). Catalysed by nicotinate-nucleotide pyrophosphorylase (carboxylating): Qprt (100755205).
8. Nicotinate D-ribonucleotide => Deamino-NAD+. ATP + Nicotinate D-ribonucleotide <=> Diphosphate + Deamino-NAD+ (R03005, EC 2.7.7.1, 2.7.7.18). Catalysed by nicotinamide mononucleotide adenylyltransferase: Nmnat2 (100761270), Nmnat1 (100771233), Nmnat3 (103160971).
9. Deamino-NAD+ => NAD+. ATP + Deamino-NAD+ + L-Glutamine + H2O <=> AMP + Diphosphate + NAD+ + L-Glutamate (R00257, EC 6.3.5.1). Catalysed by NAD+ synthase (glutamine-hydrolysing): Nadsyn1 (100771407).

Ubiquinone biosynthesis, eukaryotes, 4-hydroxybenzoate + polyprenyl-PP => ubiquinone (module M00128, complete in this genome)
1. 4-Hydroxybenzoate + all-trans-Polyprenyl diphosphate => 4-Hydroxy-3-polyprenylbenzoate. all-trans-Polyprenyl diphosphate + 4-Hydroxybenzoate <=> 4-Hydroxy-3-polyprenylbenzoate + Diphosphate (R05000, EC 2.5.1.39). Catalysed by 4-hydroxybenzoate polyprenyltransferase: Coq2 (100755903).
2. 4-Hydroxy-3-polyprenylbenzoate => 3,4-Dihydroxy-5-polyprenylbenzoate. 4-Hydroxy-3-polyprenylbenzoate + 2 Reduced [2Fe-2S] ferredoxin + Oxygen + 2 H+ <=> 3,4-Dihydroxy-5-polyprenylbenzoate + 2 Oxidized [2Fe-2S] ferredoxin + H2O (R08770, EC 1.14.15.45). Catalysed by 4-hydroxy-3-polyprenylbenzoate 5-hydroxylase / 2-methoxy-6-polyprenylphenol 4-hydroxylase: Coq6 (100751162).
3. 3,4-Dihydroxy-5-polyprenylbenzoate => 3-Methoxy-4-hydroxy-5-polyprenylbenzoate. 3,4-Dihydroxy-5-polyprenylbenzoate + S-Adenosyl-L-methionine <=> 3-Methoxy-4-hydroxy-5-polyprenylbenzoate + S-Adenosyl-L-homocysteine (R08771, EC 2.1.1.114). Catalysed by polyprenyldihydroxybenzoate methyltransferase / 3-demethylubiquinol 3-O-methyltransferase: Coq3 (100763494).
4. 3-Methoxy-4-hydroxy-5-polyprenylbenzoate => 2-Polyprenyl-6-methoxyphenol. 3-Methoxy-4-hydroxy-5-polyprenylbenzoate <=> 2-Polyprenyl-6-methoxyphenol + CO2 (R08772, EC 4.1.1.130). Catalysed by 4-hydroxy-3-methoxy-5-polyprenylbenzoate decarboxylase: Coq4 (100766160).
5. 2-Polyprenyl-6-methoxyphenol => 2-Methoxy-6-all-trans-polyprenyl-1,4-benzoquinol. 2-Polyprenyl-6-methoxyphenol + 2 Reduced [2Fe-2S] ferredoxin + Oxygen + 2 H+ <=> 2-Methoxy-6-all-trans-polyprenyl-1,4-benzoquinol + 2 Oxidized [2Fe-2S] ferredoxin + H2O (R13426, EC 1.14.15.46). Catalysed by 4-hydroxy-3-polyprenylbenzoate 5-hydroxylase / 2-methoxy-6-polyprenylphenol 4-hydroxylase: Coq6.
6. 2-Methoxy-6-all-trans-polyprenyl-1,4-benzoquinol => 5-Methoxy-2-methyl-3-(all-trans-polyprenyl)benzene-1,4-diol. S-Adenosyl-L-methionine + 2-Methoxy-6-all-trans-polyprenyl-1,4-benzoquinol <=> S-Adenosyl-L-homocysteine + 5-Methoxy-2-methyl-3-(all-trans-polyprenyl)benzene-1,4-diol (R09737, EC 2.1.1.201). Catalysed by 2-methoxy-6-polyprenyl-1,4-benzoquinol methylase: Coq5 (100750776).
7. 5-Methoxy-2-methyl-3-(all-trans-polyprenyl)benzene-1,4-diol => 2-Polyprenyl-3-methyl-6-methoxy-1,4-benzoquinone. Reaction R13456. No gene is listed for this step.
8. 2-Polyprenyl-3-methyl-6-methoxy-1,4-benzoquinone => 2-Polyprenyl-3-methyl-5-hydroxy-6-methoxy-1,4-benzoquinone. 2-Polyprenyl-3-methyl-6-methoxy-1,4-benzoquinone + NADH + Oxygen <=> 2-Polyprenyl-3-methyl-5-hydroxy-6-methoxy-1,4-benzoquinone + NAD+ + H2O (R13408, EC 1.14.13.253). Catalysed by 3-demethoxyubiquinone 3-hydroxylase (NADH): Coq7 (100762279).
9. 2-Polyprenyl-3-methyl-5-hydroxy-6-methoxy-1,4-benzoquinone => Ubiquinone. 2-Polyprenyl-3-methyl-5-hydroxy-6-methoxy-1,4-benzoquinone + S-Adenosyl-L-methionine <=> Ubiquinone + S-Adenosyl-L-homocysteine (R08781, EC 2.1.1.64). Catalysed by polyprenyldihydroxybenzoate methyltransferase / 3-demethylubiquinol 3-O-methyltransferase: Coq3.

Ascorbate biosynthesis, animals, glucose-1P => ascorbate (module M00129, complete in this genome)
1. D-Glucose 1-phosphate => UDP-glucose. UTP + D-Glucose 1-phosphate <=> Diphosphate + UDP-glucose (R00289, EC 2.7.7.9). Catalysed by UTP--glucose-1-phosphate uridylyltransferase: Ugp2 (100689325).
2. UDP-glucose => UDP-glucuronate. UDP-glucose + H2O + 2 NAD+ <=> UDP-glucuronate + 2 NADH + 2 H+ (R00286, EC 1.1.1.22). Catalysed by UDPglucose 6-dehydrogenase: 100767827, 100770435.
3. UDP-glucuronate => beta-D-Glucuronoside. UDP-glucuronate + ROH <=> UDP + beta-D-Glucuronoside (R01383, EC 2.4.1.17). Catalysed by glucuronosyltransferase: 100750340, 100750549, 100751325, 100751639, 100751798, 100755423, 100758624, 100762380, 100762673, 100762963, 100763430, 100763538, 100772229, 103158560, 113832765, 113832766, 113832767, 113833621, 118237867, 118237869, 118238327, 118238328.
4. beta-D-Glucuronoside => D-Glucuronate. H2O + beta-D-Glucuronoside <=> D-Glucuronate + Alcohol (R01478, EC 3.2.1.31). Catalysed by beta-glucuronidase: Gusb (100757362).
5. D-Glucuronate => L-Gulonate. L-Gulonate + NADP+ <=> D-Glucuronate + NADPH + H+ (R01481, EC 1.1.1.2). Catalysed by alcohol dehydrogenase (NADP+): Akr1a1 (100689106).
6. L-Gulonate => L-Gulono-1,4-lactone. L-Gulono-1,4-lactone + H2O <=> L-Gulonate (R02933, EC 3.1.1.17). Catalysed by gluconolactonase: Rgn (100752401).
7. L-Gulono-1,4-lactone => Ascorbate. L-Gulono-1,4-lactone + Oxygen <=> L-xylo-Hexulonolactone + Hydrogen peroxide (R03184, EC 1.1.3.8). Catalysed by L-gulonolactone oxidase: 100760306. Then: Ascorbate <=> L-xylo-Hexulonolactone (R00647). Non-enzymatic. Alternatively: L-Gulono-1,4-lactone + Oxygen <=> Ascorbate + Hydrogen peroxide (R10053, EC 1.1.3.8). Catalysed by L-gulonolactone oxidase: 100760306.

Adenine ribonucleotide biosynthesis, IMP => ADP,ATP (module M00049, complete in this genome)
1. IMP => N6-(1,2-Dicarboxyethyl)-AMP. GTP + IMP + L-Aspartate <=> GDP + Orthophosphate + N6-(1,2-Dicarboxyethyl)-AMP (R01135, EC 6.3.4.4). Catalysed by adenylosuccinate synthase: Adss1 (100751825), Adss2 (100767083).
2. N6-(1,2-Dicarboxyethyl)-AMP => AMP. N6-(1,2-Dicarboxyethyl)-AMP <=> Fumarate + AMP (R01083, EC 4.3.2.2). Catalysed by adenylosuccinate lyase: Adsl (100689060).
3. AMP => ADP. ATP + AMP <=> 2 ADP (R00127, EC 2.7.4.3). Catalysed by adenylate kinase: Ak4 (100755987), Ak2 (100756723), Ak1 (100759346), Ak7 (100760489), Ak5 (100761703), Ak8 (100767050), 100774512, 100774576; adenylate kinase: Ak6 (100768838); adenylate/nucleoside-diphosphate kinase: Ak9 (100752880). Alternatively: Nucleoside triphosphate + AMP <=> NDP + ADP (R00333, EC 2.7.4.10). Catalysed by nucleoside-triphosphate--adenylate kinase: Ak3 (100760312).
4. ADP => ATP. ATP + NDP <=> ADP + Nucleoside triphosphate (R00331, EC 2.7.4.6). Catalysed by nucleoside-diphosphate kinase: Nme3 (100752009), Nme4 (100757593), Nme7 (100762945), Nme6 (100763307), 100765627, 100765914; adenylate/nucleoside-diphosphate kinase: Ak9.

Pyrimidine ribonucleotide biosynthesis, UMP => UDP/UTP,CDP/CTP (module M00052, complete in this genome)
1. UMP <=> UDP. ATP + UMP <=> ADP + UDP (R00158, EC 2.7.4.14). Catalysed by UMP-CMP kinase: Cmpk1 (100758717); UMP-CMP kinase 2, mitochondrial: Cmpk2 (100754791).
2. UDP <=> UTP. ATP + UDP <=> ADP + UTP (R00156, EC 2.7.4.6). Catalysed by nucleoside-diphosphate kinase: Nme3, Nme4, Nme7, Nme6, 100765627, 100765914; adenylate/nucleoside-diphosphate kinase: Ak9.
3. UTP => CTP. ATP + UTP + Ammonia <=> ADP + Orthophosphate + CTP (R00571, EC 6.3.4.2). Catalysed by CTP synthase: Ctps1 (100689101), Ctps2 (100758964). Alternatively: ATP + UTP + L-Glutamine + H2O <=> ADP + Orthophosphate + CTP + L-Glutamate (R00573, EC 6.3.4.2). Catalysed by CTP synthase: Ctps1, Ctps2.
4. CTP <=> CDP. ATP + CDP <=> ADP + CTP (R00570, EC 2.7.4.6). Catalysed by nucleoside-diphosphate kinase: Nme3, Nme4, Nme7, Nme6, 100765627, 100765914; adenylate/nucleoside-diphosphate kinase: Ak9.

C1-unit interconversion, eukaryotes (module M00141, complete in this genome)
1. Tetrahydrofolate => 5,10-Methylenetetrahydrofolate. 5,10-Methylenetetrahydrofolate + Glycine + H2O <=> Tetrahydrofolate + L-Serine (R00945, EC 2.1.2.1). Catalysed by glycine hydroxymethyltransferase: Shmt2 (100754714), Shmt1 (100773080).
2. 5,10-Methylenetetrahydrofolate <=> 5,10-Methenyltetrahydrofolate. 5,10-Methylenetetrahydrofolate + NADP+ <=> 5,10-Methenyltetrahydrofolate + NADPH (R01220, EC 1.5.1.5). Catalysed by methylenetetrahydrofolate dehydrogenase (NADP+) / methenyltetrahydrofolate cyclohydrolase / formyltetrahydrofolate synthetase: Mthfd1 (100763862). Alternatively: 5,10-Methylenetetrahydrofolate + NAD+ <=> 5,10-Methenyltetrahydrofolate + NADH (R01218, EC 1.5.1.15). Catalysed by methylenetetrahydrofolate dehydrogenase(NAD+) / 5,10-methenyltetrahydrofolate cyclohydrolase: 100760811, Mthfd2 (100770086).
3. 5,10-Methenyltetrahydrofolate <=> 10-Formyltetrahydrofolate. 5,10-Methenyltetrahydrofolate + H2O <=> 10-Formyltetrahydrofolate + H+ (R01655, EC 3.5.4.9). Catalysed by methylenetetrahydrofolate dehydrogenase (NADP+) / methenyltetrahydrofolate cyclohydrolase / formyltetrahydrofolate synthetase: Mthfd1; methylenetetrahydrofolate dehydrogenase(NAD+) / 5,10-methenyltetrahydrofolate cyclohydrolase: 100760811, Mthfd2.
4. 10-Formyltetrahydrofolate => Tetrahydrofolate. Tetrahydrofolate + Formate + ATP <=> ADP + Orthophosphate + 10-Formyltetrahydrofolate (R00943, EC 6.3.4.3). Catalysed by methylenetetrahydrofolate dehydrogenase (NADP+) / methenyltetrahydrofolate cyclohydrolase / formyltetrahydrofolate synthetase: Mthfd1; monofunctional C1-tetrahydrofolate synthase, mitochondrial: Mthfd1l (100767336).

Coenzyme A biosynthesis, pantothenate => CoA (module M00120, complete in this genome)
1. Pantothenate => D-4'-Phosphopantothenate. ATP + Pantothenate <=> ADP + D-4'-Phosphopantothenate (R03018, EC 2.7.1.33). Catalysed by type II pantothenate kinase: Pank3 (100767141), Pank1 (100768798), Pank2 (100773397).
2. D-4'-Phosphopantothenate => (R)-4'-Phosphopantothenoyl-L-cysteine. ATP + D-4'-Phosphopantothenate + L-Cysteine <=> AMP + Diphosphate + (R)-4'-Phosphopantothenoyl-L-cysteine (R04230, EC 6.3.2.51). Catalysed by phosphopantothenate---cysteine ligase (ATP): Ppcs (100768962).
3. (R)-4'-Phosphopantothenoyl-L-cysteine => Pantetheine 4'-phosphate. (R)-4'-Phosphopantothenoyl-L-cysteine <=> Pantetheine 4'-phosphate + CO2 (R03269, EC 4.1.1.36). Catalysed by phosphopantothenoylcysteine decarboxylase: Ppcdc (100766343).
4. Pantetheine 4'-phosphate => Dephospho-CoA. ATP + Pantetheine 4'-phosphate <=> Diphosphate + Dephospho-CoA (R03035, EC 2.7.7.3). Catalysed by phosphopantetheine adenylyltransferase / dephospho-CoA kinase: Coasy (100757898).
5. Dephospho-CoA => CoA. ATP + Dephospho-CoA <=> ADP + CoA (R00130, EC 2.7.1.24). Catalysed by phosphopantetheine adenylyltransferase / dephospho-CoA kinase: Coasy.

Molybdenum cofactor biosynthesis, GTP => molybdenum cofactor (module M00880, complete in this genome)
1. GTP => (8S)-3',8-Cyclo-7,8-dihydroguanosine 5'-triphosphate. GTP + S-Adenosyl-L-methionine + Reduced acceptor <=> (8S)-3',8-Cyclo-7,8-dihydroguanosine 5'-triphosphate + 5'-Deoxyadenosine + L-Methionine + Acceptor (R09394, EC 4.1.99.22). Catalysed by GTP 3',8-cyclase / cyclic pyranopterin monophosphate synthase: Mocs1 (100764408).
2. (8S)-3',8-Cyclo-7,8-dihydroguanosine 5'-triphosphate => Precursor Z. (8S)-3',8-Cyclo-7,8-dihydroguanosine 5'-triphosphate + H2O <=> Precursor Z + Diphosphate (R11372, EC 4.6.1.17). Catalysed by GTP 3',8-cyclase / cyclic pyranopterin monophosphate synthase: Mocs1.
3. Precursor Z => Molybdopterin. Precursor Z + 2 Thiocarboxy-[sulfur-carrier protein] <=> Molybdopterin + 2 Sulfur-carrier protein (R09395, EC 2.8.1.12). Catalysed by molybdopterin synthase catalytic subunit: Mocs2 (100773226).
4. Molybdopterin => Adenylated molybdopterin. ATP + Molybdopterin <=> Diphosphate + Adenylated molybdopterin (R09726, EC 2.7.7.75). Catalysed by gephyrin: 100762786.
5. Adenylated molybdopterin => Molybdoenzyme molybdenum cofactor. Adenylated molybdopterin + Molybdate <=> Molybdoenzyme molybdenum cofactor + AMP + H2O (R09735, EC 2.10.1.1). Catalysed by gephyrin: 100762786.

Lipoic acid biosynthesis, animals and bacteria, octanoyl-ACP => dihydrolipoyl-H => dihydrolipoyl-E2 (module M00883, complete in this genome)
1. Octanoyl-[acp] => [Glycine cleavage system H]-N6-octanoyl-L-lysine. Octanoyl-[acp] + Glycine cleavage system H <=> [Glycine cleavage system H]-N6-octanoyl-L-lysine + Acyl-carrier protein (R12428, EC 2.3.1.181). Catalysed by lipoyl(octanoyl) transferase 2: Lipt2 (100756678).
2. [Glycine cleavage system H]-N6-octanoyl-L-lysine => Dihydrolipoylprotein. [Glycine cleavage system H]-N6-octanoyl-L-lysine + [Fe-S] cluster scaffold protein carrying a [4Fe-4S]2+ cluster + 2 S-Adenosyl-L-methionine + 2 Reduced [2Fe-2S] ferredoxin + 8 H+ <=> Dihydrolipoylprotein + [Fe-S] cluster scaffold protein + 2 Hydrogen sulfide + 4 Fe2+ + 2 L-Methionine + 2 5'-Deoxyadenosine + 2 Oxidized [2Fe-2S] ferredoxin (R12424, EC 2.8.1.8). Catalysed by lipoyl synthase: Lias (100757956).
3. Dihydrolipoylprotein => Enzyme N6-(dihydrolipoyl)lysine. Dihydrolipoylprotein + Lipoyl-carrier protein E2 <=> Glycine cleavage system H + Enzyme N6-(dihydrolipoyl)lysine (R12432, EC 2.3.1.204). Catalysed by lipoyltransferase 1: Lipt1 (100763903).

Glutathione biosynthesis, glutamate => glutathione (module M00118, complete in this genome)
1. L-Glutamate => gamma-L-Glutamyl-L-cysteine. ATP + L-Glutamate + L-Cysteine <=> ADP + Orthophosphate + gamma-L-Glutamyl-L-cysteine (R00894, EC 6.3.2.2). Catalysed by glutamate---cysteine ligase catalytic subunit: Gclc (100752019); glutamate---cysteine ligase regulatory subunit: Gclm (100750530).
2. gamma-L-Glutamyl-L-cysteine => Glutathione. ATP + gamma-L-Glutamyl-L-cysteine + Glycine <=> ADP + Orthophosphate + Glutathione (R00497, EC 6.3.2.3). Catalysed by glutathione synthase: Gss (100753200).

De novo pyrimidine biosynthesis, glutamine (+ PRPP) => UMP (module M00051, partly present)
1. L-Glutamine => Carbamoyl phosphate. 2 ATP + L-Glutamine + HCO3- + H2O <=> 2 ADP + Orthophosphate + L-Glutamate + Carbamoyl phosphate (R00575, EC 6.3.5.5). Catalysed by carbamoyl-phosphate synthase / aspartate carbamoyltransferase / dihydroorotase: Cad (100689232).
2. Carbamoyl phosphate => N-Carbamoyl-L-aspartate. Carbamoyl phosphate + L-Aspartate <=> Orthophosphate + N-Carbamoyl-L-aspartate (R01397, EC 2.1.3.2). Catalysed by carbamoyl-phosphate synthase / aspartate carbamoyltransferase / dihydroorotase: Cad.
3. N-Carbamoyl-L-aspartate => (S)-Dihydroorotate. (S)-Dihydroorotate + H2O <=> N-Carbamoyl-L-aspartate (R01993, EC 3.5.2.3). Catalysed by carbamoyl-phosphate synthase / aspartate carbamoyltransferase / dihydroorotase: Cad.
4. (S)-Dihydroorotate => Orotate. (S)-Dihydroorotate + Quinone <=> Orotate + Hydroquinone (R01868, EC 1.3.5.2). Catalysed by dihydroorotate dehydrogenase: Dhodh (100756632).
5. Orotate + 5-Phospho-alpha-D-ribose 1-diphosphate => Orotidine 5'-phosphate. Orotidine 5'-phosphate + Diphosphate <=> Orotate + 5-Phospho-alpha-D-ribose 1-diphosphate (R01870, EC 2.4.2.10). Catalysed by uridine monophosphate synthetase: Umps (100756786).
6. Orotidine 5'-phosphate => UMP. Orotidine 5'-phosphate <=> UMP + CO2 (R00965, EC 4.1.1.23). Catalysed by uridine monophosphate synthetase: Umps.

Heme biosynthesis, bacteria, glutamyl-tRNA => coproporphyrin III => heme (module M00926, partly present)
1. L-Glutamyl-tRNA(Glu) => (S)-4-Amino-5-oxopentanoate. Reaction R04109. No gene is listed for this step.
2. (S)-4-Amino-5-oxopentanoate => 5-Aminolevulinate. Reaction R02272. No gene is listed for this step.
3. 5-Aminolevulinate => Porphobilinogen. Reaction R00036 (Alad), as in step 2 of module M00868.
4. Porphobilinogen => Hydroxymethylbilane. Reaction R00084 (Hmbs), as in step 3 of module M00868.
5. Hydroxymethylbilane => Uroporphyrinogen III. Reaction R03165 (Uros), as in step 4 of module M00868.
6. Uroporphyrinogen III => Coproporphyrinogen III. Reaction R03197 (Urod), as in step 5 of module M00868.
7. Coproporphyrinogen III => Coproporphyrin III. Coproporphyrinogen III + 3 Oxygen <=> Coproporphyrin III + 3 Hydrogen peroxide (R04178, EC 1.3.3.15). Catalysed by protoporphyrinogen/coproporphyrinogen III oxidase: Ppox.
8. Coproporphyrin III => Fe-coproporphyrin III. Fe-coproporphyrin III + 2 H+ <=> Coproporphyrin III + Fe2+ (R11329, EC 4.99.1.9). Catalysed by protoporphyrin/coproporphyrin ferrochelatase: Fech.
9. Fe-coproporphyrin III => Heme. Reaction R11522. No gene is listed for this step.

NAD biosynthesis, aspartate => quinolinate => NAD (module M00115, partly present)
1. L-Aspartate => Iminoaspartate. L-Aspartate + NAD+ <=> Iminoaspartate + NADH + H+ (R07410, EC 1.4.1.21). Catalysed by aspartate dehydrogenase: Aspdh (100755598). Alternatively: L-Aspartate + NADP+ <=> Iminoaspartate + NADPH + H+ (R07407, EC 1.4.1.21). Catalysed by aspartate dehydrogenase: Aspdh.
2. Iminoaspartate => Quinolinate. Reaction R04292. No gene is listed for this step.
3. Quinolinate => Nicotinate D-ribonucleotide. Reaction R03348 (Qprt), as in step 7 of module M00912.
4. Nicotinate D-ribonucleotide => Deamino-NAD+. Reaction R03005 (Nmnat2, Nmnat1, Nmnat3), as in step 8 of module M00912.
5. Deamino-NAD+ => NAD+. Reaction R00257 (Nadsyn1), as in step 9 of module M00912.

Lipoic acid biosynthesis, plants and bacteria, octanoyl-ACP => dihydrolipoyl-E2/H (module M00881, partly present)
1. Octanoyl-[acp] => [Lipoyl-carrier protein E2]-N6-octanoyl-L-lysine. Octanoyl-[acp] + Lipoyl-carrier protein E2 <=> [Lipoyl-carrier protein E2]-N6-octanoyl-L-lysine + Acyl-carrier protein (R12427, EC 2.3.1.181). Catalysed by lipoyltransferase 1: Lipt1.
2. [Lipoyl-carrier protein E2]-N6-octanoyl-L-lysine => Enzyme N6-(dihydrolipoyl)lysine. [Lipoyl-carrier protein E2]-N6-octanoyl-L-lysine + [Fe-S] cluster scaffold protein carrying a [4Fe-4S]2+ cluster + 2 S-Adenosyl-L-methionine + 2 Reduced [2Fe-2S] ferredoxin + 8 H+ <=> Enzyme N6-(dihydrolipoyl)lysine + [Fe-S] cluster scaffold protein + 2 Hydrogen sulfide + 4 Fe2+ + 2 L-Methionine + 2 5'-Deoxyadenosine + 2 Oxidized [2Fe-2S] ferredoxin (R12423, EC 2.8.1.8). Catalysed by lipoyl synthase: Lias.
3. From the substrate of step 1: Octanoyl-[acp] => [Glycine cleavage system H]-N6-octanoyl-L-lysine. Reaction R12428 (Lipt2), as in step 1 of module M00883.
4. [Glycine cleavage system H]-N6-octanoyl-L-lysine => Dihydrolipoylprotein. Reaction R12424 (Lias), as in step 2 of module M00883.

Further reactions
- L-Glutamate => L-Glutamyl-tRNA(Glu). tRNA(Glu) + L-Glutamate + ATP <=> L-Glutamyl-tRNA(Glu) + Diphosphate + AMP (R05578, EC 6.1.1.17). Catalysed by glutamyl-tRNA synthetase: Ears2 (100765390); bifunctional glutamyl/prolyl-tRNA synthetase: Eprs1 (100774338).
- Malonyl-[acp] methyl ester => 3-Ketoglutaryl-[acp] methyl ester. Malonyl-[acp] methyl ester + Malonyl-[acyl-carrier protein] <=> 3-Ketoglutaryl-[acp] methyl ester + CO2 + Acyl-carrier protein (R10115, EC 2.3.1.179). Catalysed by 3-oxoacyl-[acyl-carrier-protein] synthase II: Oxsm (100769182).
- Glutaryl-[acp] methyl ester => 3-Ketopimeloyl-[acp] methyl ester. Glutaryl-[acp] methyl ester + Malonyl-[acyl-carrier protein] <=> 3-Ketopimeloyl-[acp] methyl ester + CO2 + Acyl-carrier protein (R10119, EC 2.3.1.179). Catalysed by 3-oxoacyl-[acyl-carrier-protein] synthase II: Oxsm.
- Riboflavin => FMN. ATP + Riboflavin <=> ADP + FMN (R00549, EC 2.7.1.26). Catalysed by riboflavin kinase: Rfk (100767410).
- FMN => FAD. ATP + FMN <=> Diphosphate + FAD (R00161, EC 2.7.7.2). Catalysed by FAD synthetase: Flad1 (100774575).
- 5-Methoxy-2-methyl-3-(all-trans-polyprenyl)benzene-1,4-diol => 3-Demethylubiquinol. 5-Methoxy-2-methyl-3-(all-trans-polyprenyl)benzene-1,4-diol + Reduced acceptor + Oxygen <=> 3-Demethylubiquinol + Acceptor + H2O (R12067, EC 1.14.99.60). Catalysed by 3-demethoxyubiquinol 3-hydroxylase: Coq7.
- Cob(II)yrinate a,c diamide => Adenosyl cobyrinate a,c diamide. 2 ATP + 2 Cob(II)yrinate a,c diamide + [Reduced NADPH---hemoprotein reductase] <=> 2 Triphosphate + 2 Adenosyl cobyrinate a,c diamide + [Oxidized NADPH---hemoprotein reductase] (R12184, EC 2.5.1.17). Catalysed by cob(I)alamin adenosyltransferase: Mmab (100751940).
- D-Fructose 6-phosphate => D-Mannose 6-phosphate. D-Mannose 6-phosphate <=> D-Fructose 6-phosphate (R00772, EC 5.3.1.8). Catalysed by mannose-6-phosphate isomerase: Mpi (100764596).
- D-Mannose 6-phosphate <=> D-Mannose 1-phosphate (R01818, EC 5.4.2.8). Catalysed by phosphomannomutase: Pmm2 (100765196), Pmm1 (100771643).
- D-Mannose 1-phosphate => GDP-mannose. GTP + D-Mannose 1-phosphate <=> Diphosphate + GDP-mannose (R00885, EC 2.7.7.13). Catalysed by mannose-1-phosphate guanylyltransferase: Gmppb (100760573), Gmppa (100765276).
- Dihydropteroate => Dihydrofolate. ATP + Dihydropteroate + L-Glutamate <=> ADP + Orthophosphate + Dihydrofolate (R02237, EC 6.3.2.17). Catalysed by folylpolyglutamate synthase: Fpgs (100689022).
- Dihydrofolate <=> Tetrahydrofolate. Tetrahydrofolate + NAD+ <=> Dihydrofolate + NADH + H+ (R00936, EC 1.5.1.3). Catalysed by dihydrofolate reductase: Dhfr (100689028).
- Dihydrofolate <=> Tetrahydrofolate. Tetrahydrofolate + NADP+ <=> Dihydrofolate + NADPH + H+ (R00939, EC 1.5.1.3). Catalysed by dihydrofolate reductase: Dhfr.
- 2-Oxo-3-hydroxy-4-phosphobutanoate <=> O-Phospho-4-hydroxy-L-threonine. O-Phospho-4-hydroxy-L-threonine + 2-Oxoglutarate <=> 2-Oxo-3-hydroxy-4-phosphobutanoate + L-Glutamate (R05085, EC 2.6.1.52). Catalysed by phosphoserine aminotransferase: Psat1 (100760751).
- Pyridoxine phosphate => Pyridoxal phosphate. Pyridoxine phosphate + Oxygen <=> Hydrogen peroxide + Pyridoxal phosphate (R00278, EC 1.4.3.5). Catalysed by pyridoxamine 5'-phosphate oxidase: Pnpo (100753308).
- Thiamin monophosphate => Thiamine. Thiamin monophosphate + H2O <=> Thiamine + Orthophosphate (R02135, EC 3.1.3.1). Catalysed by alkaline phosphatase: 100750903, 100751196, 100751774, Alpl (100771587), 113833526, 113833527.
- Thiamine => Thiamin diphosphate. ATP + Thiamine <=> AMP + Thiamin diphosphate (R00619, EC 2.7.6.2). Catalysed by thiamine pyrophosphokinase: Tpk1 (100768444).
- L-Valine <=> 3-Methyl-2-oxobutanoic acid. L-Valine + 2-Oxoglutarate <=> 3-Methyl-2-oxobutanoic acid + L-Glutamate (R01214, EC 2.6.1.42). Catalysed by branched-chain amino acid aminotransferase: Bcat2 (100752344), Bcat1 (100763658).
- 3-Aminopropanal => beta-Alanine. 3-Aminopropanal + NAD+ + H2O <=> beta-Alanine + NADH + H+ (R00904, EC 1.2.1.3). Catalysed by aldehyde dehydrogenase (NAD+): 100757658, Aldh1b1 (100765516), Aldh2 (100772225), Aldh16a1 (100772664).
- 7,8-Dihydroneopterin 3'-triphosphate => 7,8-Dihydroneopterin. 7,8-Dihydroneopterin 3'-triphosphate + 3 H2O <=> 7,8-Dihydroneopterin + 3 Orthophosphate (R04620, EC 3.1.3.1). Catalysed by alkaline phosphatase: 100750903, 100751196, 100751774, Alpl, 113833526, 113833527.
- Phylloquinol => Vitamin K1 epoxide. Gla protein + Vitamin K1 epoxide + H2O <=> Gla protein precursor + Phylloquinol + CO2 + Oxygen (R05144, EC 4.1.1.90). Catalysed by vitamin K-dependent gamma-carboxylase: Ggcx (100774482).
- Vitamin K1 epoxide => Phylloquinone. Phylloquinone + Oxidized dithiothreitol + H2O <=> Vitamin K1 epoxide + Dithiothreitol (R03511, EC 1.17.4.4). Catalysed by vitamin-K-epoxide reductase (warfarin-sensitive): Vkorc1 (100755703), Vkorc1l1 (100757934).
- Phylloquinone => Phylloquinol. Phylloquinone + NADH + H+ <=> Phylloquinol + NAD+ (R03816, EC 1.6.5.2). Catalysed by NAD(P)H dehydrogenase (quinone): Nqo1 (100760905).
- Heme => Heme O. Heme + H2O + trans,trans-Farnesyl diphosphate <=> Heme O + Diphosphate (R07411, EC 2.5.1.141). Catalysed by heme o synthase: 100764018.
- Heme O => Heme A. Heme O + H2O + 2 Acceptor <=> Heme A + 2 Reduced acceptor (R07412, EC 1.17.99.9). Catalysed by heme a synthase: Cox15 (100751499).
- GTP => 7,8-Dihydroneopterin 3'-triphosphate. GTP + H2O <=> 7,8-Dihydroneopterin 3'-triphosphate + Formate (R00424, EC 3.5.4.16). Catalysed by GTP cyclohydrolase IA: Gch1 (100750667).
- 7,8-Dihydroneopterin 3'-triphosphate => 6-Pyruvoyltetrahydropterin. 7,8-Dihydroneopterin 3'-triphosphate <=> 6-Pyruvoyltetrahydropterin + Triphosphate (R04286, EC 4.2.3.12). Catalysed by 6-pyruvoyltetrahydropterin/6-carboxytetrahydropterin synthase: Pts (100750756).
- 6-Pyruvoyltetrahydropterin => Tetrahydrobiopterin. Tetrahydrobiopterin + 2 NADP+ <=> 6-Pyruvoyltetrahydropterin + 2 NADPH + 2 H+ (R08208, EC 1.1.1.153). Catalysed by sepiapterin reductase: Spr (100767396).
- Menaquinol => 2,3-Epoxymenaquinone. 2,3-Epoxymenaquinone + Gla protein + H2O <=> Menaquinol + Gla protein precursor + CO2 + Oxygen (R09991, EC 4.1.1.90). Catalysed by vitamin K-dependent gamma-carboxylase: Ggcx.
- 2,3-Epoxymenaquinone => Menaquinone. 2,3-Epoxymenaquinone + Dithiothreitol <=> Menaquinone + Oxidized dithiothreitol + H2O (R09992, EC 1.17.4.4). Catalysed by vitamin-K-epoxide reductase (warfarin-sensitive): Vkorc1, Vkorc1l1.
- Menaquinone => Menaquinol. Menaquinone + H+ + NADH <=> Menaquinol + NAD+ (R02964, EC 1.6.5.2). Catalysed by NAD(P)H dehydrogenase (quinone): Nqo1.
- NAD+ => NADP+. ATP + NAD+ <=> ADP + NADP+ (R00104, EC 2.7.1.23). Catalysed by NAD+ kinase: Nadk (100755696), Nadk2 (100773611).
- Dihydrofolate <=> Folate. Dihydrofolate + NAD+ <=> Folate + NADH + H+ (R02235, EC 1.5.1.3). Catalysed by dihydrofolate reductase: Dhfr.
- Folate => Tetrahydrofolate. Tetrahydrofolate + 2 NAD+ <=> Folate + 2 NADH + 2 H+ (R00937, EC 1.5.1.3). Catalysed by dihydrofolate reductase: Dhfr.
- Tetrahydrofolate <=> THF-L-glutamate. ATP + Tetrahydrofolate + L-Glutamate <=> ADP + Orthophosphate + THF-L-glutamate (R00942, EC 6.3.2.17). Catalysed by folylpolyglutamate synthase: Fpgs.
- Folate => Tetrahydrofolate. Tetrahydrofolate + 2 NADP+ <=> Folate + 2 NADPH + 2 H+ (R00940, EC 1.5.1.3). Catalysed by dihydrofolate reductase: Dhfr.
- Dihydrofolate <=> Folate. Dihydrofolate + NADP+ <=> Folate + NADPH + H+ (R02236, EC 1.5.1.3). Catalysed by dihydrofolate reductase: Dhfr.
- Enzyme N6-(dihydrolipoyl)lysine <=> Enzyme N6-(lipoyl)lysine. Enzyme N6-(dihydrolipoyl)lysine + NAD+ <=> Enzyme N6-(lipoyl)lysine + NADH + H+ (R07618, EC 1.8.1.4). Catalysed by dihydrolipoyl dehydrogenase: Dld (100689437), 113833384.
- beta-Carotene => Retinal. beta-Carotene + Oxygen <=> 2 Retinal (R00032, EC 1.13.11.63). Catalysed by beta-carotene 15,15'-dioxygenase: Bco1 (100760350).
- Pyridoxal <=> Pyridoxal phosphate. Pyridoxal phosphate + H2O <=> Pyridoxal + Orthophosphate (R00173, EC 3.1.3.74). Catalysed by pyridoxal phosphatase: Pdxp (100755599); pyridoxal phosphate phosphatase PHOSPHO2: Phospho2 (100764721).
- Pyridoxal <=> Pyridoxal phosphate. ATP + Pyridoxal <=> ADP + Pyridoxal phosphate (R00174, EC 2.7.1.35). Catalysed by pyridoxine kinase: 100751202, Pdxk (100768396).
- L-Methionine => S-Adenosyl-L-methionine. Orthophosphate + Diphosphate + S-Adenosyl-L-methionine <=> ATP + L-Methionine + H2O (R00177, EC 2.5.1.6). Catalysed by S-adenosylmethionine synthetase: Mat2a (100752327), Mat1a (100758089), Mat2b (100772831).
- Nicotinate => Nicotinate D-ribonucleotide. Nicotinate D-ribonucleotide + Diphosphate + ADP + Orthophosphate <=> Nicotinate + 5-Phospho-alpha-D-ribose 1-diphosphate + ATP + H2O + H+ (R01724, EC 6.3.4.21). Catalysed by nicotinate phosphoribosyltransferase: Naprt (100756372).
- Cob(I)alamin => Cobamide coenzyme. ATP + Cob(I)alamin <=> Triphosphate + Cobamide coenzyme (R01492, EC 2.5.1.17). Catalysed by cob(I)alamin adenosyltransferase: Mmab.
- Pyridoxine <=> Pyridoxine phosphate. ATP + Pyridoxine <=> ADP + Pyridoxine phosphate (R01909, EC 2.7.1.35). Catalysed by pyridoxine kinase: 100751202, Pdxk.
- Pyridoxine <=> Pyridoxine phosphate. Pyridoxine + Orthophosphate <=> Pyridoxine phosphate + H2O (R01911, EC 3.1.3.74). Catalysed by pyridoxal phosphatase: Pdxp; pyridoxal phosphate phosphatase PHOSPHO2: Phospho2.
- Retinol <=> Retinal. Retinol + NAD+ <=> Retinal + NADH + H+ (R02124, EC 1.1.1.105). Catalysed by 17beta-estradiol 17-dehydrogenase / all-trans-retinol dehydrogenase (NAD+) / 3alpha(17beta)-hydroxysteroid dehydrogenase (NAD+): 100762147; all-trans-retinol dehydrogenase (NAD+): 100760372.
- 3-(4-Hydroxyphenyl)pyruvate => Homogentisate. 3-(4-Hydroxyphenyl)pyruvate + Oxygen <=> Homogentisate + CO2 (R02521, EC 1.13.11.27). Catalysed by 4-hydroxyphenylpyruvate dioxygenase: Hpd (100768220).
- L-Cysteine => [Enzyme]-S-sulfanylcysteine. [Enzyme]-cysteine + L-Cysteine <=> [Enzyme]-S-sulfanylcysteine + L-Alanine (R07460, EC 2.8.1.7). Catalysed by cysteine desulfurase: Nfs1 (100756727).
- Retinol <=> Retinal. Retinol + NADP+ <=> Retinal + NADPH + H+ (R08379, EC 1.1.1.300). Catalysed by short-chain dehydrogenase/reductase 3: Dhrs3 (100756186); retinol dehydrogenase 11: Rdh11 (100759877); retinol dehydrogenase 12: Rdh12 (100759583); retinol dehydrogenase 13: Rdh13 (100759393).
- 7,8-Dihydrobiopterin => Tetrahydrobiopterin. Tetrahydrobiopterin + NADP+ <=> 7,8-Dihydrobiopterin + NADPH + H+ (R11765, EC 1.5.1.3). Catalysed by dihydrofolate reductase: Dhfr.
- THF-polyglutamate <=> THF-polyglutamate. ATP + THF-polyglutamate(n) + L-Glutamate <=> ADP + Orthophosphate + THF-polyglutamate(n+1) (R04241, EC 6.3.2.17). Catalysed by folylpolyglutamate synthase: Fpgs.
- THF-polyglutamate => Tetrahydrofolate. THF-polyglutamate + (n-1) H2O <=> Tetrahydrofolate + (n-1) L-Glutamate (R04242, EC 3.4.19.9). Catalysed by gamma-glutamyl hydrolase: Ggh (100751581).

Modules complete in this genome
- Ubiquinone biosynthesis, eukaryotes, 4-hydroxybenzoate + polyprenyl-PP => ubiquinone (M00128)
- Ascorbate biosynthesis, animals, glucose-1P => ascorbate (M00129)
- Adenine ribonucleotide biosynthesis, IMP => ADP,ATP (M00049)
- Pyrimidine ribonucleotide biosynthesis, UMP => UDP/UTP,CDP/CTP (M00052)
- C1-unit interconversion, eukaryotes (M00141)
- Glutathione biosynthesis, glutamate => glutathione (M00118)
- Coenzyme A biosynthesis, pantothenate => CoA (M00120)
- Heme biosynthesis, animals and fungi, glycine => heme (M00868)
- Tetrahydrobiopterin biosynthesis, GTP => BH4 (M00842)
- Lipoic acid biosynthesis, eukaryotes, octanoyl-ACP => dihydrolipoyl-H (M00882)
- Lipoic acid biosynthesis, animals and bacteria, octanoyl-ACP => dihydrolipoyl-H => dihydrolipoyl-E2 (M00883)
- Molybdenum cofactor biosynthesis, GTP => molybdenum cofactor (M00880)
- NAD biosynthesis, tryptophan => quinolinate => NAD (M00912)
